BiGGr 562_58133: Nucleotide Metabolism
Organism: Escherichia coli (genome 562.58133)
9 reactions and 9 genes.
The model file names no subsystems; reactions are grouped by the subsystem or pathway that their identifiers have in BiGG, VMH, KEGG or MetaCyc, so a group may be only a fragment of its pathway.

- cytidine + GTP(4-) -> cytidine 5'-monophosphate(2-) + GDP(3-) + hydron in the cytosol. cytidine kinase (GTP), encoded by ODIAKINP_01934.
- 2'-deoxyuridine + phosphate <-> 2-deoxy-alpha-D-ribose 1-phosphate(2-) + uracil in the cytosol. deoxyuridine phosphorylase, encoded by ODIAKINP_04174 or ODIAKINP_04172.
- 2'-deoxyadenosine + phosphate <-> 2-deoxy-alpha-D-ribose 1-phosphate(2-) + adenine in the cytosol. purine-nucleoside phosphorylase (Deoxyadenosine), encoded by ODIAKINP_04172.
- ATP(4-) + uridine -> ADP(3-) + hydron + uridine 5'-monophosphate(2-) in the cytosol. uridine kinase (ATP:Uridine), encoded by ODIAKINP_01934.
- GTP(4-) + H2O -> guanosine 5'-monophosphate(2-) + hydron + diphosphate(3-) in the cytosol. Nucleoside triphosphate pyrophosphorylase (gtp), encoded by ODIAKINP_04050 or ODIAKINP_01149.
- ADP-D-ribose(2-) + H2O -> adenosine 5'-monophosphate(2-) + 2 hydron + D-ribofuranose 5-phosphate(2-) in the cytosol. ADPribose diphosphatase, encoded by ODIAKINP_00406 or ODIAKINP_00807.
- H2O + ITP(4-) -> hydron + IMP(2-) + diphosphate(3-) in the cytosol. Nucleoside triphosphate pyrophosphorylase (itp), encoded by ODIAKINP_00949.
- H2O + XTP(4-) -> hydron + diphosphate(3-) + 5'-xanthylate(2-) in the cytosol. Nucleoside triphosphate pyrophosphorylase (xtp), encoded by ODIAKINP_00949.
- ATP(4-) + pyridoxaminium(1+) -> ADP(3-) + hydron + pyridoxamine 5'-phosphate(1-) in the cytosol. pyridoxamine kinase, encoded by ODIAKINP_01545.

Genes: ODIAKINP_01934, ODIAKINP_04174, ODIAKINP_04172, ODIAKINP_04050, ODIAKINP_01149, ODIAKINP_00406, ODIAKINP_00807, ODIAKINP_00949, ODIAKINP_01545